Pathway: Biosynthesis of secondary metabolites - Paenibacillus hunanensis (part 1 of 3)
KEGG pathway phk01110
Organism: Paenibacillus hunanensis (Prokaryotes > Bacteria > Bacilli > Paenibacillus)
Derived from the reference map by orthology, which does not show that the pathway is active here.
Class: Pathway map

Valine/isoleucine biosynthesis, pyruvate => valine / 2-oxobutanoate => isoleucine (module M00019, complete in this genome):
1) Pyruvate <=> (S)-2-Acetolactate. (S)-2-Acetolactate + CO2 <=> 2 Pyruvate (R00226, EC 2.2.1.6). Catalysed by acetolactate synthase I/II/III large subunit: ilvB (SK066_16785), alsS (SK066_18005); acetolactate synthase I/III small subunit: ilvN (SK066_16780).
2) (S)-2-Acetolactate <=> 3-Hydroxy-3-methyl-2-oxobutanoic acid (R05071, EC 1.1.1.86). Catalysed by ketol-acid reductoisomerase: ilvC (SK066_16775).
3) 3-Hydroxy-3-methyl-2-oxobutanoic acid <=> (R)-2,3-Dihydroxy-3-methylbutanoate. (R)-2,3-Dihydroxy-3-methylbutanoate + NADP+ <=> 3-Hydroxy-3-methyl-2-oxobutanoic acid + NADPH + H+ (R04440, EC 1.1.1.86). Catalysed by ketol-acid reductoisomerase: ilvC.
* Alternative to steps 2-3: (S)-2-Acetolactate => (R)-2,3-Dihydroxy-3-methylbutanoate. (R)-2,3-Dihydroxy-3-methylbutanoate + NADP+ <=> (S)-2-Acetolactate + NADPH + H+ (R04439, EC 1.1.1.86). Catalysed by ketol-acid reductoisomerase: ilvC.
4) (R)-2,3-Dihydroxy-3-methylbutanoate <=> 3-Methyl-2-oxobutanoic acid. (R)-2,3-Dihydroxy-3-methylbutanoate <=> 3-Methyl-2-oxobutanoic acid + H2O (R04441, EC 4.2.1.9). Catalysed by dihydroxy-acid dehydratase: ilvD (SK066_06405).
5) 3-Methyl-2-oxobutanoic acid <=> L-Valine. L-Valine + 2-Oxoglutarate <=> 3-Methyl-2-oxobutanoic acid + L-Glutamate (R01214, EC 2.6.1.42). Catalysed by branched-chain amino acid aminotransferase: SK066_22015.
6) New starting compound: 2-Oxobutanoate <=> (S)-2-Aceto-2-hydroxybutanoate. Pyruvate + 2-Oxobutanoate <=> (S)-2-Aceto-2-hydroxybutanoate + CO2 (R08648, EC 2.2.1.6). Catalysed by acetolactate synthase I/II/III large subunit: ilvB, alsS; acetolactate synthase I/III small subunit: ilvN.
7) (S)-2-Aceto-2-hydroxybutanoate <=> (R)-3-Hydroxy-3-methyl-2-oxopentanoate (R05069, EC 1.1.1.86). Catalysed by ketol-acid reductoisomerase: ilvC.
8) (R)-3-Hydroxy-3-methyl-2-oxopentanoate <=> (R)-2,3-Dihydroxy-3-methylpentanoate. (R)-2,3-Dihydroxy-3-methylpentanoate + NADP+ <=> (R)-3-Hydroxy-3-methyl-2-oxopentanoate + NADPH + H+ (R05068, EC 1.1.1.86). Catalysed by ketol-acid reductoisomerase: ilvC.
9) (R)-2,3-Dihydroxy-3-methylpentanoate <=> (S)-3-Methyl-2-oxopentanoic acid. (R)-2,3-Dihydroxy-3-methylpentanoate <=> (S)-3-Methyl-2-oxopentanoic acid + H2O (R05070, EC 4.2.1.9). Catalysed by dihydroxy-acid dehydratase: ilvD.
10) (S)-3-Methyl-2-oxopentanoic acid <=> L-Isoleucine. L-Isoleucine + 2-Oxoglutarate <=> (S)-3-Methyl-2-oxopentanoic acid + L-Glutamate (R02199, EC 2.6.1.42). Catalysed by branched-chain amino acid aminotransferase: SK066_22015.

Histidine biosynthesis, PRPP => histidine (module M00026, complete in this genome):
1) 5-Phospho-alpha-D-ribose 1-diphosphate <=> 1-(5-Phospho-D-ribosyl)-ATP. 1-(5-Phospho-D-ribosyl)-ATP + Diphosphate <=> ATP + 5-Phospho-alpha-D-ribose 1-diphosphate (R01071, EC 2.4.2.17). Catalysed by ATP phosphoribosyltransferase: hisG (SK066_00625); ATP phosphoribosyltransferase regulatory subunit: SK066_00620.
2) 1-(5-Phospho-D-ribosyl)-ATP <=> Phosphoribosyl-AMP. 1-(5-Phospho-D-ribosyl)-ATP + H2O <=> Phosphoribosyl-AMP + Diphosphate (R04035, EC 3.6.1.31). Catalysed by phosphoribosyl-AMP cyclohydrolase / phosphoribosyl-ATP pyrophosphohydrolase: hisIE (SK066_00655).
3) Phosphoribosyl-AMP <=> 5-(5-Phospho-D-ribosylaminoformimino)-1-(5-phosphoribosyl)-imidazole-4-carboxamide. Phosphoribosyl-AMP + H2O <=> 5-(5-Phospho-D-ribosylaminoformimino)-1-(5-phosphoribosyl)-imidazole-4-carboxamide (R04037, EC 3.5.4.19). Catalysed by phosphoribosyl-AMP cyclohydrolase / phosphoribosyl-ATP pyrophosphohydrolase: hisIE.
4) 5-(5-Phospho-D-ribosylaminoformimino)-1-(5-phosphoribosyl)-imidazole-4-carboxamide <=> N-(5'-Phospho-D-1'-ribulosylformimino)-5-amino-1-(5''-phospho-D-ribosyl)-4-imidazolecarboxamide (R04640, EC 5.3.1.16). Catalysed by phosphoribosylformimino-5-aminoimidazole carboxamide ribotide isomerase: hisA (SK066_00645).
5) N-(5'-Phospho-D-1'-ribulosylformimino)-5-amino-1-(5''-phospho-D-ribosyl)-4-imidazolecarboxamide <=> D-erythro-1-(Imidazol-4-yl)glycerol 3-phosphate. N-(5'-Phospho-D-1'-ribulosylformimino)-5-amino-1-(5''-phospho-D-ribosyl)-4-imidazolecarboxamide + L-Glutamine <=> D-erythro-1-(Imidazol-4-yl)glycerol 3-phosphate + 1-(5'-Phosphoribosyl)-5-amino-4-imidazolecarboxamide + L-Glutamate (R04558, EC 4.3.2.10). Catalysed by imidazole glycerol-phosphate synthase subunit HisF: hisF (SK066_00650); imidazole glycerol-phosphate synthase subunit HisH: hisH (SK066_00640).
6) D-erythro-1-(Imidazol-4-yl)glycerol 3-phosphate <=> 3-(Imidazol-4-yl)-2-oxopropyl phosphate. D-erythro-1-(Imidazol-4-yl)glycerol 3-phosphate <=> 3-(Imidazol-4-yl)-2-oxopropyl phosphate + H2O (R03457, EC 4.2.1.19). Catalysed by imidazoleglycerol-phosphate dehydratase: hisB (SK066_00635).
7) 3-(Imidazol-4-yl)-2-oxopropyl phosphate <=> L-Histidinol phosphate. L-Histidinol phosphate + 2-Oxoglutarate <=> 3-(Imidazol-4-yl)-2-oxopropyl phosphate + L-Glutamate (R03243, EC 2.6.1.9). Catalysed by histidinol-phosphate aminotransferase: hisC (SK066_09400).
8) L-Histidinol phosphate <=> L-Histidinol. L-Histidinol phosphate + H2O <=> L-Histidinol + Orthophosphate (R03013, EC 3.1.3.15). Catalysed by histidinol-phosphatase (PHP family): hisJ (SK066_00660), SK066_05275, hisJ (SK066_07590).
9) L-Histidinol <=> L-Histidinal. L-Histidinol + NAD+ <=> L-Histidinal + NADH + H+ (R03012, EC 1.1.1.23). Catalysed by histidinol dehydrogenase: hisD (SK066_00630).
10) L-Histidinal <=> L-Histidine. L-Histidinal + H2O + NAD+ <=> L-Histidine + NADH + H+ (R01163, EC 1.1.1.23). Catalysed by histidinol dehydrogenase: hisD.

C5 isoprenoid biosynthesis, non-mevalonate pathway (module M00096, complete in this genome):
1) D-Glyceraldehyde 3-phosphate + Pyruvate <=> 1-Deoxy-D-xylulose 5-phosphate. Pyruvate + D-Glyceraldehyde 3-phosphate <=> 1-Deoxy-D-xylulose 5-phosphate + CO2 (R05636, EC 2.2.1.7). Catalysed by 1-deoxy-D-xylulose-5-phosphate synthase: dxs (SK066_08910).
2) 1-Deoxy-D-xylulose 5-phosphate <=> 2-C-Methyl-D-erythritol 4-phosphate. 2-C-Methyl-D-erythritol 4-phosphate + NADP+ <=> 1-Deoxy-D-xylulose 5-phosphate + NADPH + H+ (R05688, EC 1.1.1.267). Catalysed by 1-deoxy-D-xylulose-5-phosphate reductoisomerase: SK066_14380.
3) 2-C-Methyl-D-erythritol 4-phosphate <=> 4-(Cytidine 5'-diphospho)-2-C-methyl-D-erythritol. 2-C-Methyl-D-erythritol 4-phosphate + CTP <=> 4-(Cytidine 5'-diphospho)-2-C-methyl-D-erythritol + Diphosphate (R05633, EC 2.7.7.60). Catalysed by 2-C-methyl-D-erythritol 4-phosphate cytidylyltransferase: ispD (SK066_20455).
4) 4-(Cytidine 5'-diphospho)-2-C-methyl-D-erythritol <=> 2-Phospho-4-(cytidine 5'-diphospho)-2-C-methyl-D-erythritol. 4-(Cytidine 5'-diphospho)-2-C-methyl-D-erythritol + ATP <=> 2-Phospho-4-(cytidine 5'-diphospho)-2-C-methyl-D-erythritol + ADP (R05634, EC 2.7.1.148). Catalysed by 4-diphosphocytidyl-2-C-methyl-D-erythritol kinase: ispE (SK066_00155).
5) 2-Phospho-4-(cytidine 5'-diphospho)-2-C-methyl-D-erythritol <=> 2-C-Methyl-D-erythritol 2,4-cyclodiphosphate. 2-Phospho-4-(cytidine 5'-diphospho)-2-C-methyl-D-erythritol <=> 2-C-Methyl-D-erythritol 2,4-cyclodiphosphate + CMP (R05637, EC 4.6.1.12). Catalysed by 2-C-methyl-D-erythritol 2,4-cyclodiphosphate synthase: ispF (SK066_20450).
6) 2-C-Methyl-D-erythritol 2,4-cyclodiphosphate <=> 1-Hydroxy-2-methyl-2-butenyl 4-diphosphate. 2-C-Methyl-D-erythritol 2,4-cyclodiphosphate + 2 Reduced ferredoxin <=> 1-Hydroxy-2-methyl-2-butenyl 4-diphosphate + H2O + 2 Oxidized ferredoxin (R08689, EC 1.17.7.1). Catalysed by (E)-4-hydroxy-3-methylbut-2-enyl-diphosphate synthase: ispG (SK066_05905). Alternatively: 1-Hydroxy-2-methyl-2-butenyl 4-diphosphate + H2O + Oxidized flavodoxin <=> 2-C-Methyl-D-erythritol 2,4-cyclodiphosphate + Reduced flavodoxin (R10859, EC 1.17.7.3). Catalysed by (E)-4-hydroxy-3-methylbut-2-enyl-diphosphate synthase: ispG.
7) 1-Hydroxy-2-methyl-2-butenyl 4-diphosphate <=> Isopentenyl diphosphate. 1-Hydroxy-2-methyl-2-butenyl 4-diphosphate + 2 Reduced ferredoxin + 2 H+ <=> Isopentenyl diphosphate + 2 Oxidized ferredoxin + H2O (R05884, EC 1.17.7.4). Catalysed by 4-hydroxy-3-methylbut-2-en-1-yl diphosphate reductase: SK066_16490.
8) Isopentenyl diphosphate <=> Dimethylallyl diphosphate (R01123, EC 5.3.3.2). Catalysed by isopentenyl-diphosphate Delta-isomerase: fni (SK066_03095).

Lycopene biosynthesis, geranylgeranyl-PP => lycopene (module M00097, complete in this genome):
1) Geranylgeranyl diphosphate <=> Prephytoene diphosphate. 2 Geranylgeranyl diphosphate <=> Diphosphate + Prephytoene diphosphate (R02065, EC 2.5.1.32). Catalysed by 15-cis-phytoene synthase: SK066_03070.
2) Prephytoene diphosphate <=> 15-cis-Phytoene. Prephytoene diphosphate <=> Diphosphate + 15-cis-Phytoene (R04218, EC 2.5.1.32). Catalysed by 15-cis-phytoene synthase: SK066_03070.
3) 15-cis-Phytoene <=> 15,9'-dicis-Phytofluene. 15-cis-Phytoene + Plastoquinone <=> 15,9'-dicis-Phytofluene + Plastoquinol (R09653, EC 1.3.5.5). Catalysed by 15-cis-phytoene desaturase: SK066_22330.
4) 15,9'-dicis-Phytofluene <=> 9,15,9'-tricis-zeta-Carotene. 15,9'-dicis-Phytofluene + Plastoquinone <=> 9,15,9'-tricis-zeta-Carotene + Plastoquinol (R09654, EC 1.3.5.5). Catalysed by 15-cis-phytoene desaturase: SK066_22330.
5) 9,15,9'-tricis-zeta-Carotene <=> 9,9'-dicis-zeta-Carotene. Reaction R09655. No gene is listed for this step.
6) 9,9'-dicis-zeta-Carotene <=> 7,9,9'-tricis-Neurosporene. Reaction R09656. No gene is listed for this step.
7) 7,9,9'-tricis-Neurosporene <=> 7,9,7',9'-tetracis-Lycopene. Reaction R09658. No gene is listed for this step.
8) 7,9,7',9'-tetracis-Lycopene <=> Lycopene. Reaction R07512. No gene is listed for this step.
9) From the product of step 2: 15-cis-Phytoene <=> all-trans-Phytofluene. 15-cis-Phytoene + Acceptor <=> all-trans-Phytofluene + Reduced acceptor (R09692, EC 1.3.99.28, 1.3.99.29, 1.3.99.31). Catalysed by phytoene desaturase: crtI (SK066_03060), crtI (SK066_03065).
10) all-trans-Phytofluene <=> all-trans-zeta-Carotene. all-trans-Phytofluene + Acceptor <=> all-trans-zeta-Carotene + Reduced acceptor (R04787, EC 1.3.5.5, 1.3.99.28, 1.3.99.29, 1.3.99.31). Catalysed by 15-cis-phytoene desaturase: SK066_22330; phytoene desaturase: crtI.
11) all-trans-zeta-Carotene <=> all-trans-Neurosporene. all-trans-zeta-Carotene + Reduced acceptor + Oxygen <=> all-trans-Neurosporene + 2 H2O + Acceptor (R04798, EC 1.3.99.26, 1.3.99.28, 1.3.99.31). Catalysed by phytoene desaturase: crtI.
12) all-trans-Neurosporene <=> Lycopene. all-trans-Neurosporene + Reduced acceptor + Oxygen <=> Lycopene + Acceptor + 2 H2O (R04800, EC 1.3.99.26, 1.3.99.31). Catalysed by phytoene desaturase: crtI.

Siroheme biosynthesis, glutamyl-tRNA => siroheme (module M00846, complete in this genome):
1) L-Glutamyl-tRNA(Glu) <=> (S)-4-Amino-5-oxopentanoate. L-Glutamyl-tRNA(Glu) + NADPH + H+ <=> (S)-4-Amino-5-oxopentanoate + tRNA(Glu) + NADP+ (R04109, EC 1.2.1.70). Catalysed by glutamyl-tRNA reductase: hemA (SK066_05920).
2) (S)-4-Amino-5-oxopentanoate <=> 5-Aminolevulinate. 5-Aminolevulinate <=> (S)-4-Amino-5-oxopentanoate (R02272, EC 5.4.3.8). Catalysed by glutamate-1-semialdehyde 2,1-aminomutase: hemL (SK066_05950), SK066_20725.
3) 5-Aminolevulinate <=> Porphobilinogen. 2 5-Aminolevulinate <=> Porphobilinogen + 2 H2O (R00036, EC 4.2.1.24). Catalysed by porphobilinogen synthase: hemB (SK066_05945).
4) Porphobilinogen <=> Hydroxymethylbilane. 4 Porphobilinogen + H2O <=> Hydroxymethylbilane + 4 Ammonia (R00084, EC 2.5.1.61). Catalysed by hydroxymethylbilane synthase: hemC (SK066_05935).
5) Hydroxymethylbilane <=> Uroporphyrinogen III. Hydroxymethylbilane <=> Uroporphyrinogen III + H2O (R03165, EC 4.2.1.75). Catalysed by uroporphyrinogen-III synthase: SK066_12680; uroporphyrinogen III methyltransferase / synthase: cobA (SK066_05940).
6) Uroporphyrinogen III <=> Precorrin 2. 2 S-Adenosyl-L-methionine + Uroporphyrinogen III <=> 2 S-Adenosyl-L-homocysteine + Precorrin 2 (R03194, EC 2.1.1.107). Catalysed by uroporphyrin-III C-methyltransferase: cobA (SK066_02335); uroporphyrinogen III methyltransferase / synthase: cobA.
7) Precorrin 2 <=> Sirohydrochlorin. Precorrin 2 + NAD+ <=> Sirohydrochlorin + NADH + H+ (R03947, EC 1.3.1.76). Catalysed by precorrin-2 dehydrogenase: SK066_05930.
8) Sirohydrochlorin <=> Siroheme. Siroheme + 2 H+ <=> Fe2+ + Sirohydrochlorin (R02864, EC 4.99.1.4). Catalysed by sirohydrochlorin ferrochelatase: SK066_04260.

Shikimate pathway, phosphoenolpyruvate + erythrose-4P => chorismate (module M00022, complete in this genome):
1) Phosphoenolpyruvate + D-Erythrose 4-phosphate <=> 2-Dehydro-3-deoxy-D-arabino-heptonate 7-phosphate. Phosphoenolpyruvate + D-Erythrose 4-phosphate + H2O <=> 2-Dehydro-3-deoxy-D-arabino-heptonate 7-phosphate + Orthophosphate (R01826, EC 2.5.1.54). Catalysed by 3-deoxy-7-phosphoheptulonate synthase: aroF (SK066_16485).
2) 2-Dehydro-3-deoxy-D-arabino-heptonate 7-phosphate <=> 3-Dehydroquinate. 2-Dehydro-3-deoxy-D-arabino-heptonate 7-phosphate <=> 3-Dehydroquinate + Orthophosphate (R03083, EC 4.2.3.4). Catalysed by 3-dehydroquinate synthase: aroB (SK066_09360).
3) 3-Dehydroquinate <=> 3-Dehydroshikimate. 3-Dehydroquinate <=> 3-Dehydroshikimate + H2O (R03084, EC 4.2.1.10). Catalysed by 3-dehydroquinate dehydratase I: aroD (SK066_04695).
4) 3-Dehydroshikimate <=> Shikimate. Shikimate + NADP+ <=> 3-Dehydroshikimate + NADPH + H+ (R02413, EC 1.1.1.25). Catalysed by shikimate dehydrogenase: aroE (SK066_07370).
5) Shikimate <=> Shikimate 3-phosphate. ATP + Shikimate <=> ADP + Shikimate 3-phosphate (R02412, EC 2.7.1.71). Catalysed by shikimate kinase: SK066_08215.
6) Shikimate 3-phosphate <=> 5-O-(1-Carboxyvinyl)-3-phosphoshikimate. Phosphoenolpyruvate + Shikimate 3-phosphate <=> Orthophosphate + 5-O-(1-Carboxyvinyl)-3-phosphoshikimate (R03460, EC 2.5.1.19). Catalysed by 3-phosphoshikimate 1-carboxyvinyltransferase: aroA (SK066_08230).
7) 5-O-(1-Carboxyvinyl)-3-phosphoshikimate <=> Chorismate. 5-O-(1-Carboxyvinyl)-3-phosphoshikimate <=> Chorismate + Orthophosphate (R01714, EC 4.2.3.5). Catalysed by chorismate synthase: aroC (SK066_09355).

Threonine biosynthesis, aspartate => homoserine => threonine (module M00018, complete in this genome):
1) L-Aspartate <=> 4-Phospho-L-aspartate. ATP + L-Aspartate <=> ADP + 4-Phospho-L-aspartate (R00480, EC 2.7.2.4). Catalysed by aspartate kinase: SK066_08850, dapG (SK066_14290).
2) 4-Phospho-L-aspartate <=> L-Aspartate 4-semialdehyde. L-Aspartate 4-semialdehyde + Orthophosphate + NADP+ <=> 4-Phospho-L-aspartate + NADPH + H+ (R02291, EC 1.2.1.11). Catalysed by aspartate-semialdehyde dehydrogenase: SK066_14295.
3) L-Aspartate 4-semialdehyde <=> L-Homoserine. L-Homoserine + NAD+ <=> L-Aspartate 4-semialdehyde + NADH + H+ (R01773, EC 1.1.1.3). Catalysed by homoserine dehydrogenase: SK066_06055. Alternatively: L-Homoserine + NADP+ <=> L-Aspartate 4-semialdehyde + NADPH + H+ (R01775, EC 1.1.1.3). Catalysed by homoserine dehydrogenase: SK066_06055.
4) L-Homoserine <=> O-Phospho-L-homoserine. ATP + L-Homoserine <=> ADP + O-Phospho-L-homoserine (R01771, EC 2.7.1.39). Catalysed by homoserine kinase: thrB (SK066_06060); homoserine kinase type II: SK066_15020.
5) O-Phospho-L-homoserine <=> L-Threonine. O-Phospho-L-homoserine + H2O <=> L-Threonine + Orthophosphate (R01466, EC 4.2.3.1). Catalysed by threonine synthase: thrC (SK066_06890).

Pantothenate biosynthesis, valine/L-aspartate => pantothenate (module M00119, complete in this genome):
1) L-Valine <=> 3-Methyl-2-oxobutanoic acid. Reaction R01214 (SK066_22015), as in step 5 of module M00019.
2) 3-Methyl-2-oxobutanoic acid <=> 2-Dehydropantoate. 5,10-Methylenetetrahydrofolate + 3-Methyl-2-oxobutanoic acid + H2O <=> Tetrahydrofolate + 2-Dehydropantoate (R01226, EC 2.1.2.11). Catalysed by 3-methyl-2-oxobutanoate hydroxymethyltransferase: panB (SK066_09500).
3) 2-Dehydropantoate <=> (R)-Pantoate. (R)-Pantoate + NADP+ <=> 2-Dehydropantoate + NADPH + H+ (R02472, EC 1.1.1.169). Catalysed by 2-dehydropantoate 2-reductase: SK066_07760, SK066_18325.
4) New starting compound: L-Aspartate <=> beta-Alanine. L-Aspartate <=> beta-Alanine + CO2 (R00489, EC 4.1.1.11). Catalysed by aspartate 1-decarboxylase: panD (SK066_09510).
5) (R)-Pantoate + beta-Alanine <=> Pantothenate. ATP + (R)-Pantoate + beta-Alanine <=> AMP + Diphosphate + Pantothenate (R02473, EC 6.3.2.1). Catalysed by pantoate--beta-alanine ligase: panC (SK066_09505).

Leucine biosynthesis, 2-oxoisovalerate => 2-oxoisocaproate (module M00432, complete in this genome):
1) 3-Methyl-2-oxobutanoic acid + Acetyl-CoA <=> alpha-Isopropylmalate. alpha-Isopropylmalate + CoA <=> Acetyl-CoA + 3-Methyl-2-oxobutanoic acid + H2O (R01213, EC 2.3.3.13). Catalysed by 2-isopropylmalate synthase: SK066_09540, cimA (SK066_15505), SK066_16770.
2) alpha-Isopropylmalate <=> (2R,3S)-3-Isopropylmalate. alpha-Isopropylmalate <=> 2-Isopropylmaleate + H2O (R03968, EC 4.2.1.33). Catalysed by 3-isopropylmalate/(R)-2-methylmalate dehydratase large subunit: leuC (SK066_09670); 3-isopropylmalate/(R)-2-methylmalate dehydratase small subunit: leuD (SK066_09675). Then: (2R,3S)-3-Isopropylmalate <=> 2-Isopropylmaleate + H2O (R04001, EC 4.2.1.33). Catalysed by 3-isopropylmalate/(R)-2-methylmalate dehydratase large subunit: leuC; 3-isopropylmalate/(R)-2-methylmalate dehydratase small subunit: leuD.
3) (2R,3S)-3-Isopropylmalate => 4-Methyl-2-oxopentanoate. (2R,3S)-3-Isopropylmalate + NAD+ <=> (2S)-2-Isopropyl-3-oxosuccinate + NADH + H+ (R04426, EC 1.1.1.85). Catalysed by 3-isopropylmalate dehydrogenase: leuB (SK066_16750). Then: 4-Methyl-2-oxopentanoate + CO2 <=> (2S)-2-Isopropyl-3-oxosuccinate (R01652). Non-enzymatic.

dTDP-L-Rha biosynthesis, Glc-1P => dTDP-L-Rha (module M00793, complete in this genome):
1) D-Glucose 1-phosphate <=> dTDP-glucose. dTTP + D-Glucose 1-phosphate <=> Diphosphate + dTDP-glucose (R02328, EC 2.7.7.24). Catalysed by glucose-1-phosphate thymidylyltransferase: SK066_03735.
2) dTDP-glucose <=> dTDP-4-oxo-6-deoxy-D-glucose. dTDP-glucose <=> dTDP-4-oxo-6-deoxy-D-glucose + H2O (R06513, EC 4.2.1.46). Catalysed by dTDP-glucose 4,6-dehydratase: rfbB (SK066_03745).
3) dTDP-4-oxo-6-deoxy-D-glucose <=> dTDP-4-dehydro-beta-L-rhamnose (R06514, EC 5.1.3.13). Catalysed by dTDP-4-dehydrorhamnose 3,5-epimerase: rfbC (SK066_03740).
4) dTDP-4-dehydro-beta-L-rhamnose <=> dTDP-L-rhamnose. dTDP-L-rhamnose + NADP+ <=> dTDP-4-dehydro-beta-L-rhamnose + NADPH + H+ (R02777, EC 1.1.1.133). Catalysed by dTDP-4-dehydrorhamnose reductase: rfbD (SK066_03750).

C10-C20 isoprenoid biosynthesis, bacteria (module M00364, complete in this genome):
1) Dimethylallyl diphosphate + Isopentenyl diphosphate <=> Geranyl diphosphate. Dimethylallyl diphosphate + Isopentenyl diphosphate <=> Diphosphate + Geranyl diphosphate (R01658, EC 2.5.1.1). Catalysed by geranylgeranyl diphosphate synthase, type II: SK066_08905.
2) Geranyl diphosphate + Isopentenyl diphosphate <=> trans,trans-Farnesyl diphosphate. Geranyl diphosphate + Isopentenyl diphosphate <=> Diphosphate + trans,trans-Farnesyl diphosphate (R02003, EC 2.5.1.10). Catalysed by geranylgeranyl diphosphate synthase, type II: SK066_08905.
3) trans,trans-Farnesyl diphosphate + Isopentenyl diphosphate <=> Geranylgeranyl diphosphate. trans,trans-Farnesyl diphosphate + Isopentenyl diphosphate <=> Diphosphate + Geranylgeranyl diphosphate (R02061, EC 2.5.1.29). Catalysed by geranylgeranyl diphosphate synthase, type II: SK066_08905.

Cysteine biosynthesis, serine => cysteine (module M00021, complete in this genome):
1) L-Serine <=> O-Acetyl-L-serine. L-Serine + Acetyl-CoA <=> O-Acetyl-L-serine + CoA (R00586, EC 2.3.1.30). Catalysed by serine O-acetyltransferase: cysE (SK066_20440).
2) O-Acetyl-L-serine + Hydrogen sulfide <=> L-Cysteine. O-Acetyl-L-serine + Hydrogen sulfide <=> L-Cysteine + Acetate (R00897, EC 2.5.1.47). Catalysed by cysteine synthase: cysK (SK066_00280), cysK (SK066_18440).

Heme biosynthesis, plants and bacteria, glutamate => heme (module M00121, partly present):
1) L-Glutamate <=> L-Glutamyl-tRNA(Glu). Reaction R05578. No gene is listed for this step.
2) L-Glutamyl-tRNA(Glu) <=> (S)-4-Amino-5-oxopentanoate. Reaction R04109 (hemA), as in step 1 of module M00846.
3) (S)-4-Amino-5-oxopentanoate <=> 5-Aminolevulinate. Reaction R02272 (hemL, SK066_20725), as in step 2 of module M00846.
4) 5-Aminolevulinate <=> Porphobilinogen. Reaction R00036 (hemB), as in step 3 of module M00846.
5) Porphobilinogen <=> Hydroxymethylbilane. Reaction R00084 (hemC), as in step 4 of module M00846.
6) Hydroxymethylbilane <=> Uroporphyrinogen III. Reaction R03165 (SK066_12680, cobA), as in step 5 of module M00846.
7) Uroporphyrinogen III <=> Coproporphyrinogen III. Uroporphyrinogen III <=> Coproporphyrinogen III + 4 CO2 (R03197, EC 4.1.1.37). Catalysed by uroporphyrinogen decarboxylase: hemE (SK066_15695).
8) Coproporphyrinogen III <=> Protoporphyrinogen IX. Coproporphyrinogen III + 2 S-Adenosyl-L-methionine <=> Protoporphyrinogen IX + 2 CO2 + 2 L-Methionine + 2 5'-Deoxyadenosine (R06895, EC 1.3.98.3). Catalysed by oxygen-independent coproporphyrinogen III oxidase: SK066_05830.
9) Protoporphyrinogen IX <=> Protoporphyrin. Protoporphyrinogen IX + 3 Oxygen <=> Protoporphyrin + 3 Hydrogen peroxide (R03222, EC 1.3.3.4). Catalysed by protoporphyrinogen/coproporphyrinogen III oxidase: hemG (SK066_15685).
10) Protoporphyrin <=> Heme. Protoporphyrin + Fe2+ <=> Heme + 2 H+ (R00310, EC 4.98.1.1). Catalysed by protoporphyrin/coproporphyrin ferrochelatase: hemH (SK066_15690).

Riboflavin biosynthesis, plants and bacteria, GTP => riboflavin/FMN/FAD (module M00125, partly present):
1) GTP <=> 2,5-Diamino-6-(5-phospho-D-ribosylamino)pyrimidin-4(3H)-one. GTP + 4 H2O <=> Formate + 2,5-Diamino-6-(5-phospho-D-ribosylamino)pyrimidin-4(3H)-one + 2 Orthophosphate (R00425, EC 3.5.4.25). Catalysed by GTP cyclohydrolase II: SK066_01555.
2) 2,5-Diamino-6-(5-phospho-D-ribosylamino)pyrimidin-4(3H)-one <=> 5-Amino-6-(5'-phosphoribosylamino)uracil. 2,5-Diamino-6-(5-phospho-D-ribosylamino)pyrimidin-4(3H)-one + H2O <=> 5-Amino-6-(5'-phosphoribosylamino)uracil + Ammonia (R03459, EC 3.5.4.26). Catalysed by diaminohydroxyphosphoribosylaminopyrimidine deaminase / 5-amino-6-(5-phosphoribosylamino)uracil reductase: ribD (SK066_09150).
3) 5-Amino-6-(5'-phosphoribosylamino)uracil <=> 5-Amino-6-(5'-phospho-D-ribitylamino)uracil. 5-Amino-6-(5'-phospho-D-ribitylamino)uracil + NADP+ <=> 5-Amino-6-(5'-phosphoribosylamino)uracil + NADPH + H+ (R03458, EC 1.1.1.193). Catalysed by diaminohydroxyphosphoribosylaminopyrimidine deaminase / 5-amino-6-(5-phosphoribosylamino)uracil reductase: ribD.
4) 5-Amino-6-(5'-phospho-D-ribitylamino)uracil <=> 5-Amino-6-(1-D-ribitylamino)uracil. 5-Amino-6-(5'-phospho-D-ribitylamino)uracil + H2O <=> 5-Amino-6-(1-D-ribitylamino)uracil + Orthophosphate (R07280, EC 3.1.3.104). Catalysed by 5-amino-6-(5-phospho-D-ribitylamino)uracil phosphatase: SK066_05050.
5) New starting compound: D-Ribulose 5-phosphate <=> L-3,4-Dihydroxybutan-2-one 4-phosphate. Reaction R07281. No gene is listed for this step.
6) 5-Amino-6-(1-D-ribitylamino)uracil + L-3,4-Dihydroxybutan-2-one 4-phosphate <=> 6,7-Dimethyl-8-(D-ribityl)lumazine. 5-Amino-6-(1-D-ribitylamino)uracil + L-3,4-Dihydroxybutan-2-one 4-phosphate <=> 6,7-Dimethyl-8-(D-ribityl)lumazine + 2 H2O + Orthophosphate (R04457, EC 2.5.1.78). Catalysed by 6,7-dimethyl-8-ribityllumazine synthase: ribE (SK066_09165).
7) 6,7-Dimethyl-8-(D-ribityl)lumazine <=> Riboflavin. 2 6,7-Dimethyl-8-(D-ribityl)lumazine <=> Riboflavin + 5-Amino-6-(1-D-ribitylamino)uracil (R00066, EC 2.5.1.9). Catalysed by riboflavin synthase: ribE (SK066_09155).
8) Riboflavin <=> FMN. ATP + Riboflavin <=> ADP + FMN (R00549, EC 2.7.1.26). Catalysed by riboflavin kinase / FMN adenylyltransferase: SK066_14320.
9) FMN <=> FAD. ATP + FMN <=> Diphosphate + FAD (R00161, EC 2.7.7.2). Catalysed by riboflavin kinase / FMN adenylyltransferase: SK066_14320.

Lysine biosynthesis, DAP aminotransferase pathway, aspartate => lysine (module M00527, partly present):
1) L-Aspartate <=> 4-Phospho-L-aspartate. Reaction R00480 (SK066_08850, dapG), as in step 1 of module M00018.
2) 4-Phospho-L-aspartate <=> L-Aspartate 4-semialdehyde. Reaction R02291 (SK066_14295), as in step 2 of module M00018.
3) L-Aspartate 4-semialdehyde <=> (2S,4S)-4-Hydroxy-2,3,4,5-tetrahydrodipicolinate. L-Aspartate 4-semialdehyde + Pyruvate <=> (2S,4S)-4-Hydroxy-2,3,4,5-tetrahydrodipicolinate + H2O (R10147, EC 4.3.3.7). Catalysed by 4-hydroxy-tetrahydrodipicolinate synthase: dapA (SK066_14285).
4) (2S,4S)-4-Hydroxy-2,3,4,5-tetrahydrodipicolinate <=> 2,3,4,5-Tetrahydrodipicolinate. 2,3,4,5-Tetrahydrodipicolinate + NAD+ + H2O <=> (2S,4S)-4-Hydroxy-2,3,4,5-tetrahydrodipicolinate + NADH + H+ (R04198, EC 1.17.1.8). Catalysed by 4-hydroxy-tetrahydrodipicolinate reductase: dapB (SK066_09470). Alternatively: 2,3,4,5-Tetrahydrodipicolinate + NADP+ + H2O <=> (2S,4S)-4-Hydroxy-2,3,4,5-tetrahydrodipicolinate + NADPH + H+ (R04199, EC 1.17.1.8). Catalysed by 4-hydroxy-tetrahydrodipicolinate reductase: dapB.
5) 2,3,4,5-Tetrahydrodipicolinate <=> LL-2,6-Diaminoheptanedioate. Reaction R07613. No gene is listed for this step.
6) LL-2,6-Diaminoheptanedioate <=> meso-2,6-Diaminoheptanedioate (R02735, EC 5.1.1.7). Catalysed by diaminopimelate epimerase: dapF (SK066_08365).
7) meso-2,6-Diaminoheptanedioate <=> L-Lysine. meso-2,6-Diaminoheptanedioate <=> L-Lysine + CO2 (R00451, EC 4.1.1.20). Catalysed by diaminopimelate decarboxylase: lysA (SK066_09115).

Tryptophan biosynthesis, chorismate => tryptophan (module M00023, partly present):
1) Chorismate <=> Anthranilate. Chorismate + Ammonia <=> Anthranilate + Pyruvate + H2O (R00985, EC 4.1.3.27). Catalysed by anthranilate synthase component I: trpE (SK066_09370). Alternatively: Chorismate + L-Glutamine <=> Anthranilate + Pyruvate + L-Glutamate (R00986, EC 4.1.3.27). Catalysed by anthranilate synthase component I: trpE.
2) Anthranilate <=> N-(5-Phospho-D-ribosyl)anthranilate. N-(5-Phospho-D-ribosyl)anthranilate + Diphosphate <=> Anthranilate + 5-Phospho-alpha-D-ribose 1-diphosphate (R01073, EC 2.4.2.18). Catalysed by anthranilate phosphoribosyltransferase: trpD (SK066_09375).
3) N-(5-Phospho-D-ribosyl)anthranilate <=> 1-(2-Carboxyphenylamino)-1-deoxy-D-ribulose 5-phosphate (R03509, EC 5.3.1.24). Catalysed by phosphoribosylanthranilate isomerase: SK066_09385.
4) 1-(2-Carboxyphenylamino)-1-deoxy-D-ribulose 5-phosphate <=> Indoleglycerol phosphate. 1-(2-Carboxyphenylamino)-1-deoxy-D-ribulose 5-phosphate <=> Indoleglycerol phosphate + CO2 + H2O (R03508, EC 4.1.1.48). Catalysed by indole-3-glycerol phosphate synthase: trpC (SK066_09380).
5) Indoleglycerol phosphate <=> L-Tryptophan. L-Serine + Indoleglycerol phosphate <=> L-Tryptophan + D-Glyceraldehyde 3-phosphate + H2O (R02722, EC 4.2.1.20). Catalysed by tryptophan synthase alpha chain: trpA (SK066_09395); tryptophan synthase beta chain: trpB (SK066_09390).

Ornithine-ammonia cycle (module M00978, partly present):
1) Ammonia <=> L-Glutamine. ATP + L-Glutamate + Ammonia <=> ADP + Orthophosphate + L-Glutamine (R00253, EC 6.3.1.2). Catalysed by glutamine synthetase: glnA (SK066_10465), glnA (SK066_16480).
2) L-Glutamine <=> Carbamoyl phosphate. 2 ATP + L-Glutamine + HCO3- + H2O <=> 2 ADP + Orthophosphate + L-Glutamate + Carbamoyl phosphate (R00575, EC 6.3.5.5). Catalysed by carbamoyl-phosphate synthase large subunit: carB (SK066_07935); carbamoyl-phosphate synthase small subunit: carA (SK066_07930).
